Alanine and Aspartate Metabolism in Bacillus timonensis MM10403188
Subsystem of EMBL GEMs Bacillus timonensis MM10403188, a genome-scale metabolic model of Bacillus timonensis MM10403188. It holds 7 reactions and 12 genes.
The model file names no subsystems; reactions are grouped by the subsystem or pathway that their identifiers have in BiGG, VMH, KEGG or MetaCyc, so a group may be only a fragment of its pathway.

1. Alanine racemase (ALAR), EC 5.1.1.1
   L-Alanine ⇌ D-Alanine  (cytosol)
   Genes: WP_010283066.1 or WP_010284646.1

2. L-alanine transaminase (ALATA_L), EC 2.6.1.2
   2-Oxoglutarate + L-Alanine ⇌ L-Glutamate + Pyruvate  (cytosol)
   Genes: WP_010283043.1 or WP_010676380.1 or WP_087947073.1

3. Aspartate transaminase (ASPTA), EC 2.6.1.1
   2-Oxoglutarate + L-Aspartate ⇌ L-Glutamate + Oxaloacetate  (cytosol)
   Genes: WP_010283043.1 or WP_010284127.1 or WP_087947073.1

4. E L-alanine-alpha-keto acid aminotransferase (ASPTA6), EC 2.6.1.12
   L-Alanine + Oxaloacetate ⇌ L-Aspartate + Pyruvate  (cytosol)
   Genes: WP_010676328.1

5. Asparagine synthase (glutamine-hydrolysing) (ASNS1), EC 6.3.5.4
   L-Aspartate + ATP + L-Glutamine + H2O → AMP + L-Asparagine + L-Glutamate + H+ + Diphosphate  (cytosol)
   Genes: WP_010284787.1 or WP_010677326.1 or WP_010678068.1

6. L-asparaginase (ASNN), EC 3.5.1.38
   L-Asparagine + H2O → L-Aspartate + Ammonium  (cytosol)
   Genes: WP_010284273.1

7. L-aspartate oxidase (ASPO1), EC 1.4.3.2
   L-Aspartate + H2O + O2 → Hydrogen peroxide + Ammonium + Oxaloacetate  (cytosol)
   Genes: WP_010282032.1

Genes: WP_010283066.1, WP_010284646.1, WP_010283043.1, WP_010676380.1, WP_087947073.1, WP_010284273.1, WP_010284787.1, WP_010677326.1, WP_010678068.1, WP_010282032.1, WP_010284127.1, WP_010676328.1